Hyaluronan metabolism in an organism or community that the file does not name
Subsystem of Skeletal Muscle ['T3(81448)'] (ACabbia/tissueModels-distance), a genome-scale metabolic model of an organism or community that the file does not name. It holds 5 reactions and 7 genes.
The model file names no subsystems; reactions are grouped by the subsystem or pathway that their identifiers have in BiGG, VMH, KEGG or MetaCyc, so a group may be only a fragment of its pathway.

reaction | equation | compartment | EC | gene rule | PMID
GLCAASE8ly: beta-glucuronidase, lysosomal | H2O + hyaluronic acid => D-glucuronate + 2 H+ + hyaluronan degradation product 1 | lysosome | - | HGNC:4696 or HGNC:5322 | -
NACHEX27ly: beta-N-acetylhexosaminidase, lysosomal | H2O + hyaluronan degradation product 1 => aldehydo-N-acetyl-D-glucosamine + 3-(4-deoxy-beta-D-gluc-4-enosyluronic acid)-N-acetyl-D-glucosamine | lysosome | - | (HGNC:4878 and HGNC:4879) or HGNC:4878 or HGNC:4879 | -
GLCAASE9ly: beta-glucuronidase, lysosomal | 2 H2O + 3-(4-deoxy-beta-D-gluc-4-enosyluronic acid)-N-acetyl-D-glucosamine => aldehydo-N-acetyl-D-glucosamine + D-glucuronate | lysosome | - | HGNC:4696 | -
HAS1: hyaluronan synthase | UDP-N-acetyl-alpha-D-glucosamine(2-) [cytoplasm] + UDP-alpha-D-glucuronate(3-) [cytoplasm] => 2 H+ [cytoplasm] + 3-(4-deoxy-beta-D-gluc-4-enosyluronic acid)-N-acetyl-D-glucosamine [extracellular space] + 2 UDP(3-) [cytoplasm] | several | - | HGNC:4818 or HGNC:4819 or HGNC:4820 | -
HAS2: hyaluronan synthase | 2 H+ [extracellular space] + 3-(4-deoxy-beta-D-gluc-4-enosyluronic acid)-N-acetyl-D-glucosamine [extracellular space] + UDP-N-acetyl-alpha-D-glucosamine(2-) [cytoplasm] + UDP-alpha-D-glucuronate(3-) [cytoplasm] => 2 H+ [cytoplasm] + hyaluronic acid [extracellular space] + 2 UDP(3-) [cytoplasm] | several | - | HGNC:4818 or HGNC:4819 or HGNC:4820 | -